One subsystem of output_orthofinder_from_HS (PaulineGHG/aucomana), a genome-scale metabolic model of an organism or community that the file does not name: 3 reactions and 4 genes.

reaction | equation | compartment | EC | gene rule | PMID
inorganic diphosphatase | H2O + diphosphate => H+ + 2 phosphate | cytosol | - | LF82_1695 | -
phosphonate C-P lyase system protein PhnL | glyphosate + ATP => α-D-ribose-1-[N-(phosphonomethyl)glycine] 5-triphosphate + adenine | cytosol | - | (LF82_1651) or (LF82_1646) | -
adenine phosphoribosyltransferase | adenine + 5-phospho-α-D-ribose 1-diphosphate => AMP + diphosphate | cytosol | - | LF82_0103 | -

Subsystem: glyphosate degradation III